Aminoacyl-tRNA biosynthesis in The Consensus Genome-Scale Metabolic Model of Yeast
Subsystem of yHMPu5000034710_Kluyveromyces_dobzhanskii (Yeast-Species-GEMs, models), a genome-scale metabolic model of The Consensus Genome-Scale Metabolic Model of Yeast. It holds 35 reactions and 36 genes.

- ATP + L-alanine + tRNA(Ala) -> Ala-tRNA(Ala) + AMP + diphosphate in the cytoplasm. alanyl-tRNA synthetase (EC 6.1.1.7), encoded by ALA1. KEGG R03038; MetaNetX MNXR107903.
- 4-guanidinobutanamide + H2O -> 4-guanidinobutanoic acid + ammonium in the cytoplasm. amidase (EC 6.3.5.7), encoded by HER2. MetaNetX MNXR95812.
- ATP + L-arginine + tRNA(Arg) -> AMP + Arg-tRNA(Arg) + diphosphate in the cytoplasm. arginyl-tRNA synthetase (EC 6.1.1.19), encoded by YDR341C. KEGG R03646; MetaNetX MNXR95950.
- ATP + L-arginine + tRNA(Arg) -> AMP + Arg-tRNA(Arg) + diphosphate in the mitochondrion. arginyl-tRNA synthetase (EC 6.1.1.19), encoded by MSR1. KEGG R03646; MetaNetX MNXR95950.
- ATP + L-asparagine + tRNA(Asn) -> AMP + Asn-tRNA(Asn) + diphosphate in the cytoplasm. Asparaginyl-tRNA synthetase (EC 6.1.1.22), encoded by DED81. KEGG R03648; MetaNetX MNXR96064.
- ATP + L-asparagine + tRNA(Asn) -> AMP + Asn-tRNA(Asn) + diphosphate in the mitochondrion. asparaginyl-tRNA synthetase, miotchondrial (EC 6.1.1.22), encoded by SLM5. KEGG R03648; MetaNetX MNXR96064.
- ATP + L-aspartate + tRNA(Asp) -> AMP + Asp-tRNA(Asp) + diphosphate in the cytoplasm. Aspartyl-tRNA synthetase (EC 6.1.1.12), encoded by DPS1. KEGG R05577; MetaNetX MNXR96101.
- ATP + L-aspartate + tRNA(Asp) -> AMP + Asp-tRNA(Asp) + diphosphate in the mitochondrion. Aspartyl-tRNA synthetase (EC 6.1.1.12), encoded by MSD1. KEGG R05577; MetaNetX MNXR96101.
- ATP + L-cysteine + tRNA(Cys) -> AMP + Cys-tRNA(Cys) + diphosphate in the cytoplasm. cysteinyl-tRNA synthetase (EC 6.1.1.16), encoded by YNL247W. KEGG R03650; MetaNetX MNXR97018.
- ATP + L-glutamine + tRNA(Gln) -> AMP + diphosphate + Gln-tRNA(Gln) in the cytoplasm. glutaminyl-tRNA synthetase (EC 6.1.1.18), encoded by GLN4. KEGG R03652; MetaNetX MNXR100257.
- ATP + L-glutamate + tRNA(Glu) -> AMP + diphosphate + Glu-tRNA(Glu) in the cytoplasm. glutamyl-tRNA synthetase (EC 6.1.1.17), encoded by GUS1. KEGG R05578; MetaNetX MNXR100295.
- ATP + L-glutamate + tRNA(Glu) -> AMP + diphosphate + Glu-tRNA(Glu) in the mitochondrion. glutamyl-tRNA synthetase (EC 6.1.1.17), encoded by MSE1. KEGG R05578; MetaNetX MNXR100295.
- ATP + L-glycine + tRNA(Gly) -> AMP + diphosphate + Gly-tRNA(Gly) in the cytoplasm. glycyl-tRNA synthetase (EC 6.1.1.14), encoded by GRS1 or GRS2. KEGG R03654; MetaNetX MNXR100365.
- ATP + L-histidine + tRNA(His) -> AMP + diphosphate + His-tRNA(His) in the cytoplasm. histidyl-tRNA synthetase (EC 6.1.1.21), encoded by HTS1. KEGG R03655; MetaNetX MNXR100643.
- ATP + L-histidine + tRNA(His) -> AMP + diphosphate + His-tRNA(His) in the mitochondrion. histidyl-tRNA synthetase (EC 6.1.1.21), encoded by HTS1. KEGG R03655; MetaNetX MNXR100643.
- ATP + L-isoleucine + tRNA(Ile) -> AMP + diphosphate + Ile-tRNA(Ile) in the cytoplasm. isoleucyl-tRNA synthetase (EC 6.1.1.5), encoded by ILS1. KEGG R03656; MetaNetX MNXR100820.
- ATP + L-isoleucine + tRNA(Ile) -> AMP + diphosphate + Ile-tRNA(Ile) in the mitochondrion. isoleucyl-tRNA synthetase (EC 6.1.1.5), encoded by ISM1. KEGG R03656; MetaNetX MNXR100820.
- ATP + L-leucine + tRNA(Leu) -> AMP + diphosphate + Leu-tRNA(Leu) in the cytoplasm. leucyl-tRNA synthetase (EC 6.1.1.4), encoded by CDC60. KEGG R03657; MetaNetX MNXR101053.
- ATP + L-leucine + tRNA(Leu) -> AMP + diphosphate + Leu-tRNA(Leu) in the mitochondrion. leucyl-tRNA synthetase (EC 6.1.1.4), encoded by NAM2. KEGG R03657; MetaNetX MNXR101053.
- ATP + L-lysine + tRNA(Lys) -> AMP + diphosphate + Lys-tRNA(Lys) in the cytoplasm. lysyl-tRNA synthetase (EC 6.1.1.6), encoded by KRS1. KEGG R03658; MetaNetX MNXR101264.
- ATP + L-lysine + tRNA(Lys) -> AMP + diphosphate + Lys-tRNA(Lys) in the mitochondrion. lysyl-tRNA synthetase (EC 6.1.1.6), encoded by MSK1. KEGG R03658; MetaNetX MNXR101264.
- 10-formyl-THF + Met-tRNA(Met) -> fMet-tRNA(fMet) + H+ + THF in the mitochondrion. methionyl-tRNA formyltransferase (EC 2.1.2.9), encoded by FMT1. KEGG R03940; MetaNetX MNXR99604.
- ATP + L-methionine + tRNA(Met) -> AMP + diphosphate + Met-tRNA(Met) in the cytoplasm. methionyl-tRNA synthetase (EC 6.1.1.10), encoded by MES1. KEGG R03659; MetaNetX MNXR101488.
- ATP + L-phenylalanine + tRNA(Phe) -> AMP + diphosphate + Phe-tRNA(Phe) in the cytoplasm. phenylalanyl-tRNA synthetase (EC 6.1.1.20), encoded by FRS2 and FRS1. KEGG R03660; MetaNetX MNXR102634.
- ATP + L-phenylalanine + tRNA(Phe) -> AMP + diphosphate + Phe-tRNA(Phe) in the mitochondrion. phenylalanyl-tRNA synthetase (EC 6.1.1.20), encoded by MSF1. KEGG R03660; MetaNetX MNXR102634.
- ATP + L-proline + tRNA(Pro) -> AMP + diphosphate + H+ + Pro-tRNA(Pro) in the cytoplasm. prolyl-tRNA synthetase (EC 6.1.1.15), encoded by YHR020W. KEGG R03661; MetaNetX MNXR103208.
- ATP + L-serine + tRNA(Ser) -> AMP + diphosphate + Ser-tRNA(Ser) in the cytoplasm. seryl-tRNA synthetase (EC 6.1.1.11), encoded by SES1 or DIA4. KEGG R03662; MetaNetX MNXR104350.
- ATP + L-threonine + tRNA(Thr) -> AMP + diphosphate + Thr-tRNA(Thr) in the cytoplasm. threonyl-tRNA synthetase (EC 6.1.1.3), encoded by THS1. KEGG R03663; MetaNetX MNXR104848.
- ATP + L-threonine + tRNA(Thr) -> AMP + diphosphate + Thr-tRNA(Thr) in the mitochondrion. threonyl-tRNA synthetase (EC 6.1.1.3), encoded by MST1. KEGG R03663; MetaNetX MNXR104848.
- ATP + L-tryptophan + tRNA(Trp) -> AMP + diphosphate + Trp-tRNA(Trp) in the cytoplasm. tryptophanyl-tRNA synthetase (EC 6.1.1.2), encoded by WRS1. KEGG R03664; MetaNetX MNXR104948.
- ATP + L-tryptophan + tRNA(Trp) -> AMP + diphosphate + Trp-tRNA(Trp) in the mitochondrion. tryptophanyl-tRNA synthetase (EC 6.1.1.2), encoded by MSW1. KEGG R03664; MetaNetX MNXR104948.
- ATP + L-tyrosine + tRNA(Tyr) -> AMP + diphosphate + Tyr-tRNA(Tyr) in the cytoplasm. tyrosyl-tRNA synthetase (EC 6.1.1.1), encoded by TYS1. KEGG R02918; MetaNetX MNXR105001.
- ATP + L-tyrosine + tRNA(Tyr) -> AMP + diphosphate + Tyr-tRNA(Tyr) in the mitochondrion. tyrosyl-tRNA synthetase (EC 6.1.1.1), encoded by MSY1. KEGG R02918; MetaNetX MNXR105001.
- ATP + L-valine + tRNA(Val) -> AMP + diphosphate + Val-tRNA(Val) in the cytoplasm. valyl-tRNA synthetase (EC 6.1.1.9), encoded by VAS1. KEGG R03665; MetaNetX MNXR105186.
- ATP + L-valine + tRNA(Val) -> AMP + diphosphate + Val-tRNA(Val) in the mitochondrion. valyl-tRNA synthetase (EC 6.1.1.9), encoded by VAS1. KEGG R03665; MetaNetX MNXR105186.

Genes: ALA1, HER2, YDR341C, MSR1, DED81, SLM5, DPS1, MSD1, YNL247W, GLN4, GUS1, MSE1, GRS1, GRS2, HTS1, ILS1, ISM1, CDC60, NAM2, KRS1, MSK1, FMT1, MES1, FRS2, FRS1, MSF1, YHR020W, SES1, DIA4, THS1, MST1, WRS1, MSW1, TYS1, MSY1, VAS1